One subsystem of C3R15 (sirno/niche_expansion_data), a genome-scale metabolic model of an organism or community that the file does not name: 4 reactions and 1 gene.
The model file names no subsystems; reactions are grouped by the subsystem or pathway that their identifiers have in BiGG, VMH, KEGG or MetaCyc, so a group may be only a fragment of its pathway.

1. 3-oxoadipate enol-lactone hydrolase, EC 3.1.1.24
   H2O + 5-Oxo-4,5-dihydrofuran-2-acetate => H+ + 3-Oxoadipate  (cytosol)
   Genes: SEED_fig_6666666_289271_peg_19

2. 3-oxoadipate CoA-transferase, EC 2.8.3.6
   Succinyl-CoA + 3-Oxoadipate => 3-Oxoadipyl-CoA + Succinate  (cytosol)

3. Protocatechuate 3 4 dioxygenase, EC 1.13.11.3
   O2 + 3,4-Dihydroxybenzoate => 2 H+ + Cis,cis-Butadiene-1,2,4-tricarboxylate  (cytosol)

4. MUCCY kt, EC 5.5.1.2
   H+ + Cis,cis-Butadiene-1,2,4-tricarboxylate => 4-Carboxymuconolactone  (cytosol)

Subsystem: Aromatic Compounds Degradation, B Ketoadipate pathway